Fatty acid biosynthesis in Rickettsia prowazekii str. Madrid E
Subsystem of Rickettsia_prowazekii_str._Madrid_E_SEED_model (dengxiao01/model_contorl), a genome-scale metabolic model of Rickettsia prowazekii str. Madrid E. It holds 30 reactions and 6 genes.
The model file names no subsystems; reactions are grouped by the subsystem or pathway that their identifiers have in BiGG, VMH, KEGG or MetaCyc, so a group may be only a fragment of its pathway.

1. mnxr148726c3, EC 1.3.1.9, 2.3.1.86
   NADH + trans-but-2-enoyl-[acp] → Butyryl-ACP + NAD(+)  (cytoplasm)
   Genes: peg.352

2. mnxr149053c3, EC 2.3.1.179, 2.3.1.180, 2.3.1.41, 2.3.1.85, 2.3.1.86
   Butyryl-ACP + Malonyl-acyl-carrierprotein- → CO2 + 3-Oxohexanoyl-[acp] + ACP  (cytoplasm)
   Genes: peg.720 and peg.727

3. mnxr152676c3, EC 1.1.1.100, 2.3.1.85, 2.3.1.86
   NADP(+) + D-3-Hydroxyhexanoyl-[acp] ⇌ 3-Oxohexanoyl-[acp] + NADPH  (cytoplasm)
   Genes: peg.718

4. mnxr145557c3, EC 2.3.1.39, 2.3.1.85, 2.3.1.86
   malonyl-CoA + ACP ⇌ CoA + Malonyl-acyl-carrierprotein-  (cytoplasm)
   Genes: peg.692

5. mnxr145327c3, EC 2.3.1.179, 2.3.1.180, 2.3.1.41, 2.3.1.85, 2.3.1.86
   Acetyl-ACP + Malonyl-acyl-carrierprotein- → CO2 + acetoacetyl-[acp] + ACP  (cytoplasm)
   Genes: peg.720 and peg.727

6. mnxr152672c3, EC 1.1.1.-, 1.1.1.100, 2.3.1.85, 2.3.1.86
   NADP(+) + (3R)-3-Hydroxybutanoyl-[acyl-carrier protein] ⇌ acetoacetyl-[acp] + NADPH  (cytoplasm)
   Genes: peg.718

7. mnxr150904c3
   hexadecanoyl-CoA + ACP ⇌ CoA + palmitoyl-[acyl-carrier protein] (OLD)  (cytoplasm)
   Genes: peg.692

8. mnxr152849c3, EC 2.3.1.179, 2.3.1.180, 2.3.1.38, 2.3.1.85, 2.3.1.86
   acetyl-CoA + ACP ⇌ CoA + Acetyl-ACP  (cytoplasm)
   Genes: peg.720 and peg.727

9. mnxr148953c3, EC 2.3.1.179, 2.3.1.180, 2.3.1.41, 2.3.1.85, 2.3.1.86
   Dodecanoyl-ACP + Malonyl-acyl-carrierprotein- → CO2 + 3-oxotetradecanoyl-acp + ACP  (cytoplasm)
   Genes: peg.720 and peg.727

10. mnxr152663c3, EC 1.1.1.100, 2.3.1.85, 2.3.1.86
   NADP(+) + (3R)-3-Hydroxytetradecanoyl-[acyl-carrier protein] ⇌ 3-oxotetradecanoyl-acp + NADPH  (cytoplasm)
   Genes: peg.718

11. mnxr149063c3, EC 2.3.1.179, 2.3.1.180, 2.3.1.41, 2.3.1.85, 2.3.1.86
   Hexanoyl-ACP + Malonyl-acyl-carrierprotein- → CO2 + 3-oxooctanoyl-acp + ACP  (cytoplasm)
   Genes: peg.720 and peg.727

12. mnxr152680c3, EC 1.1.1.100, 2.3.1.85, 2.3.1.86
   NADP(+) + (3R)-3-Hydroxyoctanoyl-[acyl-carrier protein] ⇌ 3-oxooctanoyl-acp + NADPH  (cytoplasm)
   Genes: peg.718

13. mnxr149073c3, EC 2.3.1.179, 2.3.1.180, 2.3.1.41, 2.3.1.85, 2.3.1.86
   Octanoyl-ACP + Malonyl-acyl-carrierprotein- → CO2 + 3-oxodecanoyl-acp + ACP  (cytoplasm)
   Genes: peg.720 and peg.727

14. mnxr152656c3, EC 1.1.1.100, 2.3.1.85, 2.3.1.86
   NADP(+) + (R)-3-Hydroxydecanoyl-[acyl-carrier protein] ⇌ 3-oxodecanoyl-acp + NADPH  (cytoplasm)
   Genes: peg.718

15. mnxr149081c3, EC 2.3.1.179, 2.3.1.180, 2.3.1.41, 2.3.1.85, 2.3.1.86
   Decanoyl-ACP + Malonyl-acyl-carrierprotein- → CO2 + 3-oxododecanoyl-acp + ACP  (cytoplasm)
   Genes: peg.720 and peg.727

16. mnxr152659c3, EC 1.1.1.100, 2.3.1.85, 2.3.1.86
   NADP(+) + D-3-Hydroxydodecanoyl-[acp] ⇌ 3-oxododecanoyl-acp + NADPH  (cytoplasm)
   Genes: peg.718

17. mnxr149091c3, EC 2.3.1.179, 2.3.1.180, 2.3.1.41, 2.3.1.85, 2.3.1.86
   myristoyl-[acyl-carrier protein] + Malonyl-acyl-carrierprotein- → CO2 + 3-oxohexadecanoyl-acp + ACP  (cytoplasm)
   Genes: peg.720 and peg.727

18. mnxr152666c3, EC 1.1.1.100, 2.3.1.85, 2.3.1.86
   NADP(+) + (3R)-3-Hydroxypalmitoyl-[acyl-carrier protein] ⇌ 3-oxohexadecanoyl-acp + NADPH  (cytoplasm)
   Genes: peg.718

19. mnxr148945c3, EC 1.3.1.9, 2.3.1.86
   NADH + trans-Dodec-2-enoyl-[acp] → Dodecanoyl-ACP + NAD(+)  (cytoplasm)
   Genes: peg.352

20. mnxr149056c3, EC 1.3.1.9, 2.3.1.86
   NADH + (2E)-Hexenoyl-[acp] → Hexanoyl-ACP + NAD(+)  (cytoplasm)
   Genes: peg.352

21. mnxr152619c3, EC 2.3.1.85, 2.3.1.86, 4.2.1.58, 4.2.1.60, 4.2.1.61
   (R)-3-Hydroxydecanoyl-[acyl-carrier protein] ⇌ trans-Dec-2-enoyl-[acp] + H2O  (cytoplasm)
   Genes: peg.8

22. mnxr149075c3, EC 1.3.1.9, 2.3.1.86
   NADH + trans-Dec-2-enoyl-[acp] → Decanoyl-ACP + NAD(+)  (cytoplasm)
   Genes: peg.352

23. mnxr152622c3, EC 2.3.1.85, 2.3.1.86, 4.2.1.58, 4.2.1.59, 4.2.1.60, 4.2.1.61
   trans-Dodec-2-enoyl-[acp] + H2O ⇌ D-3-Hydroxydodecanoyl-[acp]  (cytoplasm)
   Genes: peg.8

24. mnxr152626c3, EC 2.3.1.85, 2.3.1.86, 4.2.1.59, 4.2.1.61
   (3R)-3-Hydroxytetradecanoyl-[acyl-carrier protein] ⇌ (2E)-Tetradecenoyl-[acp] + H2O  (cytoplasm)
   Genes: peg.8

25. mnxr149084c3, EC 1.3.1.9, 2.3.1.86
   NADH + (2E)-Tetradecenoyl-[acp] → myristoyl-[acyl-carrier protein] + NAD(+)  (cytoplasm)
   Genes: peg.352

26. mnxr152628c3, EC 2.3.1.-, 2.3.1.85, 2.3.1.86, 4.2.1.59, 4.2.1.61
   trans-Hexadec-2-enoyl-[acp] + H2O ⇌ (3R)-3-Hydroxypalmitoyl-[acyl-carrier protein]  (cytoplasm)
   Genes: peg.8

27. mnxr152635c3, EC 2.3.1.-, 2.3.1.85, 2.3.1.86, 4.2.1.58, 4.2.1.59
   trans-but-2-enoyl-[acp] + H2O ⇌ (3R)-3-Hydroxybutanoyl-[acyl-carrier protein]  (cytoplasm)
   Genes: peg.8

28. mnxr152638c3, EC 2.3.1.85, 2.3.1.86, 4.2.1.58, 4.2.1.59
   (2E)-Hexenoyl-[acp] + H2O ⇌ D-3-Hydroxyhexanoyl-[acp]  (cytoplasm)
   Genes: peg.8

29. mnxr152642c3, EC 2.3.1.85, 2.3.1.86, 4.2.1.58, 4.2.1.59, 4.2.1.61
   (3R)-3-Hydroxyoctanoyl-[acyl-carrier protein] ⇌ (2E)-Octenoyl-[acp] + H2O  (cytoplasm)
   Genes: peg.8

30. mnxr149066c3, EC 1.3.1.9, 2.3.1.86
   NADH + (2E)-Octenoyl-[acp] → Octanoyl-ACP + NAD(+)  (cytoplasm)
   Genes: peg.352

Genes: peg.720, peg.727, peg.692, peg.352, peg.8, peg.718